1496.5987.PATRIC.KEGGprot.bhi (csbl/cdifficile_diet_interactions): Vitamin B6 metabolism
Organism: an organism or community that the file does not name
10 reactions and 6 genes.
The model file names no subsystems; reactions are grouped by the subsystem or pathway that their identifiers have in BiGG, VMH, KEGG or MetaCyc, so a group may be only a fragment of its pathway.
Identifiers like bcg:BCG9842_B3356 are KEGG genes, often of other species, which seem to stand in for this genome's matching genes.

1. O-Phospho-4-hydroxy-L-threonine phospho-lyase (adding water) (rxn03446_c), EC 4.2.3.1
   4-(Phosphonooxy)-threonine + H2O => 4-Hydroxy-L-threonine + Phosphate  (cytosol)
   Genes: bcg:BCG9842_B3356 or cdc:CD196_1982

2. NAD-dependent threonine 4-phosphate dehydrogenase (rxn03951_c), EC 1.1.1.262
   NAD + 4-(Phosphonooxy)-threonine <=> 2-Amino-3-oxo-4-phosphonooxybutyrate + NADH + H+  (cytosol)
   Genes: rhj:HZY79_12550

3. rxn05116 (rxn05116_c)
   H+ + 2-Amino-3-oxo-4-phosphonooxybutyrate => 3-Amino-2-oxopropyl phosphate + CO2  (cytosol)
   Genes: rhj:HZY79_12550

4. 2.7.1.35 (Plastidal) (rxn38692_c), EC 2.7.1.-
   Pyridoxol + ATP <=> Pyridoxine phosphate + ADP + H+  (cytosol)
   Genes: cdf:CD630_13530

5. 1.4.3.5 (Plastidal) (rxn38693_c)
   O2 + Pyridoxine phosphate => Pyridoxal phosphate + H2O2  (cytosol)
   Genes: metz:METMT2_0748 or ccb:Clocel_4056

6. Rxnbwi-11.D (rxn38691_c), EC 2.7.1.35
   Pyridoxal + ATP <=> Pyridoxal phosphate + ADP + H+  (cytosol)
   Genes: cdf:CD630_13530

7. 2.7.1.35 (Plastidal) (rxn38694_c)
   PM + ATP <=> Pyridoxamine phosphate + ADP + H+  (cytosol)
   Genes: cdf:CD630_13530

8. 1.4.3.5 (Plastidal) (rxn31960_c)
   H2O + O2 + Pyridoxamine phosphate => NH3 + Pyridoxal phosphate + H2O2  (cytosol)
   Genes: metz:METMT2_0748 or ccb:Clocel_4056

9. Pyridoxine:oxygen oxidoreductase (deaminating) (rxn01252_c), EC 1.1.3.12, 1.4.3.5
   O2 + Pyridoxol => H2O2 + Pyridoxal  (cytosol)
   Genes: metz:METMT2_0748 or ccb:Clocel_4056

10. Pyridoxamine:oxygen oxidoreductase (deaminating) (rxn01251_c), EC 1.4.3.5
   PM + H2O + O2 => NH3 + H2O2 + Pyridoxal  (cytosol)
   Genes: metz:METMT2_0748 or ccb:Clocel_4056

Genes: bcg:BCG9842_B3356, cdc:CD196_1982, rhj:HZY79_12550, cdf:CD630_13530, metz:METMT2_0748, ccb:Clocel_4056